beta-Alanine metabolism - Chryseobacterium sp. C-71
KEGG pathway ctur00410
Organism: Chryseobacterium sp. C-71 (Prokaryotes > Bacteria > Bacteroidota > Chryseobacterium)
Derived from the reference map by orthology, which does not show that the pathway is active here.
Class: Metabolism > Metabolism of other amino acids

## Reactions
* beta-Alanine => Pantothenate. ATP + (R)-Pantoate + beta-Alanine <=> AMP + Diphosphate + Pantothenate (R02473, EC 6.3.2.1). Catalysed by pantoate--beta-alanine ligase: panC (LNP04_15370).
* L-Aspartate => beta-Alanine. L-Aspartate <=> beta-Alanine + CO2 (R00489, EC 4.1.1.11). Catalysed by aspartate 1-decarboxylase: LNP04_15035.
* 3-Aminopropanal => beta-Alanine. 3-Aminopropanal + NAD+ + H2O <=> beta-Alanine + NADH + H+ (R00904, EC 1.2.1.3). Catalysed by aldehyde dehydrogenase (NAD+): LNP04_03220, LNP04_05540.
* 4-Aminobutyraldehyde => 4-Aminobutanoate. 4-Aminobutyraldehyde + NAD+ + H2O <=> 4-Aminobutanoate + NADH + H+ (R02549, EC 1.2.1.3). Catalysed by aldehyde dehydrogenase (NAD+): LNP04_03220, LNP04_05540.
